# Dioxin degradation - Mycobacterium avium subsp. paratuberculosis E93
KEGG pathway mavu00621
Organism: Mycobacterium avium subsp. paratuberculosis E93 (Prokaryotes > Bacteria > Actinomycetota > Mycobacterium)
Genes are placed on KEGG's reference pathway by orthology. The organism may not use every step.
Class: Metabolism > Xenobiotics biodegradation and metabolism

[Reactions]
- 2-Hydroxy-2,4-pentadienoate => 4-Hydroxy-2-oxopentanoate. 2-Hydroxy-2,4-pentadienoate + H2O <=> 4-Hydroxy-2-oxopentanoate (R02601, EC 4.2.1.80). Catalysed by 2-keto-4-pentenoate hydratase: RE97_16580.
- 4-Hydroxy-2-oxopentanoate => Pyruvate + Acetaldehyde. Acetaldehyde + Pyruvate <=> 4-Hydroxy-2-oxopentanoate (R00750, EC 4.1.3.39). Catalysed by 4-hydroxy 2-oxovalerate aldolase: RE97_16570.
- Acetaldehyde => Acetyl-CoA. Acetaldehyde + CoA + NAD+ <=> Acetyl-CoA + NADH + H+ (R00228, EC 1.2.1.10). Catalysed by acetaldehyde dehydrogenase: RE97_16575.
